One subsystem of Path2Models BMID000000141218, a genome-scale metabolic model of Burkholderia cenocepacia (strain AU 1054): 1 reaction and 5 genes.
The model assigns no subsystems; reactions are grouped by the KEGG pathway of their KEGG reaction, so a group may be only a fragment of its pathway. Arrows are two-way because the pipeline did not curate directions.

1. Linoleoyl-CoA,hydrogen-donor:oxygen oxidoreductase, EC 1.14.19.-, 1.14.19.3
   2 H2O + gamma-linolenate + an oxidized electron acceptor <-> AH2 + linoleate + dioxygen  (intracellular)
   Genes: MetaCyc_GHKX_5714_MONOMER or MetaCyc_GHKX_5073_MONOMER or MetaCyc_GHKX_5353_MONOMER or MetaCyc_GHKX_1941_MONOMER or MetaCyc_GHKX_2116_MONOMER

Subsystem: Linoleic acid metabolism